alpha-Linolenic acid metabolism in Levilactobacillus parabrevis
Subsystem of Lactobacillus parabrevis strain LMG 11984 (Tjmoutinho/Lactobacillus), a genome-scale metabolic model of Levilactobacillus parabrevis. It holds 3 reactions and 1 gene.
The model file names no subsystems; reactions are grouped by the subsystem or pathway that their identifiers have in BiGG, VMH, KEGG or MetaCyc, so a group may be only a fragment of its pathway.

1. rxn07680, EC 1.1.1.211, 1.1.1.35
   NAD + 3-Hydroxy-OPC8-CoA <-> NADH + H+ + 3-Oxo-OPC8-CoA  (cytosol)
   Genes: 357278_._3_._peg_._784

2. rxn07688, EC 1.1.1.211, 1.1.1.35
   NAD + 3-Hydroxy-OPC4-CoA <-> NADH + H+ + 3-Oxo-OPC4-CoA  (cytosol)
   Genes: 357278_._3_._peg_._784

3. rxn07684, EC 1.1.1.211, 1.1.1.35
   NAD + 3-Hydroxy-OPC6-CoA <-> NADH + H+ + 3-Oxo-OPC6-CoA  (cytosol)
   Genes: 357278_._3_._peg_._784